A KEGG organism pathway
Organism: Enterococcus faecalis ATCC 29212 (Prokaryotes > Bacteria > Bacilli > Enterococcus)
The steps and any description are KEGG's general ones. This genome's genes are matched to them by orthology.

Reaction sequence 1
(1) L-Serine => O-Acetyl-L-serine. L-Serine + Acetyl-CoA <=> O-Acetyl-L-serine + CoA (R00586, EC 2.3.1.30). Catalysed by serine O-acetyltransferase: cysE (DR75_2093).
(2) O-Acetyl-L-serine + Hydrogen sulfide => L-Cysteine. O-Acetyl-L-serine + Hydrogen sulfide <=> L-Cysteine + Acetate (R00897, EC 2.5.1.47). Catalysed by cysteine synthase: DR75_2337, cysK (DR75_587).

Further reactions
3'-Phosphoadenylyl sulfate => Adenylyl sulfate. 3'-Phosphoadenylyl sulfate + H2O <=> Adenylyl sulfate + Orthophosphate (R00508, EC 3.1.3.7). Catalysed by bifunctional oligoribonuclease and PAP phosphatase NrnA: DR75_447.

Name of this pathway: Sulfur metabolism - Enterococcus faecalis ATCC 29212
KEGG pathway efq00920
Class: Metabolism > Energy metabolism

Modules complete in this genome
Cysteine biosynthesis, serine => cysteine (M00021)
